147206.0 (lanl/friendlyNets): Ubiquinone and other terpenoid-quinone biosynthesis
Organism: Collinsella stercoris
11 reactions and 4 genes.
The model file names no subsystems; reactions are grouped by the subsystem or pathway that their identifiers have in BiGG, VMH, KEGG or MetaCyc, so a group may be only a fragment of its pathway.

1. L-Tyrosine:2-oxoglutarate aminotransferase, EC 2.6.1.1, 2.6.1.5, 2.6.1.57
   2-Oxoglutarate + L-Tyrosine <-> L-Glutamate + p-hydroxyphenylpyruvate  (cytosol)
   Genes: NQ498_RS04645 [WP_006719516.1] or NQ498_RS08010 [WP_006721080.1] or NQ498_RS10280 [WP_006721605.1] or NQ498_RS04645 [WP_006719516.1] or hisC [WP_040360520.1] or NQ498_RS04645 [WP_006719516.1]

2. chorismate pyruvate-lyase (4-hydroxybenzoate-forming), EC 4.1.3.40
   Chorismate -> 4-Hydroxybenzoate + Pyruvate  (cytosol)

3. all-trans-octaprenyl-diphosphate:4-hydroxybenzoate 3-octaprenyltransferase, EC 2.5.1.-, 2.5.1.39
   4-Hydroxybenzoate + Farnesylfarnesylgeraniol -> 3-Octaprenyl-4-hydroxybenzoate + PPi + H+  (cytosol)

4. Chorismate hydroxymutase, EC 5.4.4.2, 5.4.99.6
   Chorismate -> Isochorismate  (cytosol)

5. 2-succinyl-5-enolpyruvyl-6-hydroxy-3-cyclohexene-1-carboxylate synthase, EC 2.2.1.9
   Isochorismate + 2-Oxoglutarate + H+ -> CO2 + 2-Succinyl-5-enolpyruvyl-6-hydroxy-3-cyclohexene-1-carboxylate  (cytosol)

6. 2-succinyl-6-hydroxy-2,4-cyclohexadiene-1-carboxylate synthase, EC 4.2.99.20
   2-Succinyl-5-enolpyruvyl-6-hydroxy-3-cyclohexene-1-carboxylate -> SHCHC + Pyruvate  (cytosol)

7. (1R,6R)-6-hydroxy-2-succinylcyclohexa-2,4-diene-1-carboxylate hydrolyase (2-succinylbenzoate-forming), EC 4.2.1.113
   SHCHC -> H2O + Succinylbenzoate  (cytosol)

8. O-Succinylbenzoate:CoA ligase (AMP-forming), EC 6.2.1.26
   Succinylbenzoate + ATP + CoA -> PPi + AMP + H+ + Succinylbenzoyl-CoA  (cytosol)

9. rxn03396, EC 1.14.13.-
   2-Octaprenyl-6-methoxyphenol + NADPH + O2 -> H2O + NADP + H+ + 2-Octaprenyl-6-methoxy-1,4-benzoquinone  (cytosol)

10. rxn03397_c0, EC 2.1.1.201
   2-Octaprenyl-6-methoxy-1,4-benzoquinone + S-Adenosyl-L-methionine -> 2-Octaprenyl-3-methyl-6-methoxy-1,4-benzoquinone + S-Adenosyl-homocysteine + H+  (cytosol)

11. 2-Octaprenyl-3-methyl-6-methoxy-1,4-benzoquinone ,NADPH2:oxygen oxidoreductase, EC 1.14.13.-
   NADPH + O2 + H+ + 2-Octaprenyl-3-methyl-6-methoxy-1,4-benzoquinone -> 2-Octaprenyl-3-methyl-5-hydroxy-6-methoxy-1,4-benzoquinone + H2O + NADP  (cytosol)